beta-Alanine metabolism in Spirosoma linguale
Subsystem of 108.0 (lanl/friendlyNets), a genome-scale metabolic model of Spirosoma linguale. It holds 3 reactions and 4 genes.
The model file names no subsystems; reactions are grouped by the subsystem or pathway that their identifiers have in BiGG, VMH, KEGG or MetaCyc, so a group may be only a fragment of its pathway.

reaction | equation | compartment | EC | gene rule | PMID
rxn00346_c0: L-aspartate 1-carboxy-lyase (beta-alanine-forming) | L-Aspartate + H+ -> beta-Alanine + CO2 | cytosol | 4.1.1.11, 4.1.1.15 | ADB39472.1 | -
rxn00653_c0: 3-aminopropanal:NAD+ oxidoreductase | NADH + 2 H+ + beta-Alanine <-> 3-Aminopropanal + H2O + NAD | cytosol | 1.2.1.-, 1.2.1.19, 1.2.1.3 | ADB38354.1 or ADB37787.1 | -
rxn01791_c0: (R)-Pantoate:beta-alanine ligase (AMP-forming) | ATP + beta-Alanine + Pantoate -> PPi + AMP + 2 H+ + PAN | cytosol | 6.3.2.1 | ADB40442.1 | -